One subsystem of AGORA2 Lactobacillus plantarum subsp plantarum P 8, a genome-scale metabolic model of Lactobacillus plantarum subsp plantarum P 8, version 2.01: 9 reactions and 13 genes.
Reactions are grouped by the subsystem they have in other AGORA2 strains.

1. N-acetylglutamate synthase, EC 2.3.1.1
   Acetyl-CoA + L-glutamate → N-acetyl-L-glutamate(2-) + Coenzyme A + proton  (cytoplasm)
   Genes: 767468.48.420_19_1.peg or 767468.48.420_19_1.peg

2. Acetylornithine deacetylase, reversible, EC 3.5.1.14, 3.5.1.16
   N(2)-acetyl-L-ornithine + Water ⇌ Acetate + Ornithine  (cytoplasm)
   Genes: 767468.48.422_8.peg

3. L Citrulline N5 carbamoyldihydrolase
   L-citrulline + Water + 2 proton ⇌ Carbon dioxide + Ammonium + Ornithine  (cytoplasm)
   Genes: LBP_RS13915 or LBP_RS00270 or LBP_RS10375 or LBP_RS13315 or WP_015639809.1 or WP_003646584.1

4. Glycine Amidinotransferase, Cytosolic, EC 2.1.4.1
   L-arginine + Glycine ⇌ guanidinoacetic acid + Ornithine  (cytoplasm)
   Genes: LBP_RS13930

5. ornithine carbamoyltransferase, EC 2.1.3.3
   Carbamoyl phosphate + Ornithine ⇌ L-citrulline + proton + hydrogenphosphate  (cytoplasm)
   Genes: 767468.48.423_21.peg

6. Ornithine Decarboxylase, EC 4.1.1.17
   proton + Ornithine → Carbon dioxide + Putrescine  (cytoplasm)
   Genes: WP_003645098.1 or LBP_RS06425

7. Spermidine Synthase, EC 2.5.1.16
   S-Adenosylmethioninamine + Putrescine → 5-Methylthioadenosine + proton + Spermidine  (cytoplasm)

8. N-acetyl-g-glutamyl-phosphate reductase, EC 1.2.1.38
   2-acetamido-5-oxopentanoate + Nicotinamide adenine dinucleotide phosphate + hydrogenphosphate ⇌ N-acetyl-L-gamma-glutamyl phosphate(3-) + proton + Nicotinamide adenine dinucleotide phosphate - reduced  (cytoplasm)
   Genes: 767468.48.421_5.peg

9. L-Glutamate 5-Semialdehyde Dehydratase (Spontaneous)
   L-Glutamate 5-semialdehyde → 1-Pyrroline-5-carboxylate + Water + proton  (cytoplasm)

Subsystem: Urea cycle